Path2Models BMID000000142237: Pantothenate and CoA biosynthesis
Organism: Tetrapisispora phaffii (strain ATCC 24235 / CBS 4417 / NBRC 1672 / NRRL Y-8282 / UCD 70-5)
18 reactions and 15 genes.
The model assigns no subsystems; reactions are grouped by the KEGG pathway of their KEGG reaction, so a group may be only a fragment of its pathway. Arrows are two-way because the pipeline did not curate directions.

- H(+) + 2 pyruvate <-> CO(2) + 2-acetyllactate in the intracellular. pyruvate:pyruvate acetaldehydetransferase (decarboxylating) (EC 2.2.1.6, 4.1.3.18), encoded by TPHA0G02440 or TPHA0G02885 or ILV6.
- H(+) + 2-acetyllactate + NADPH <-> NADP(+) + 2,3-dihydroxy-3-methylbutanoate in the intracellular. 2,3-Dihydroxy-3-methylbutanoate:NADP+ oxidoreductase (isomerizing) (EC 1.1.1.86), encoded by ILV5.
- 2,3-dihydroxy-3-methylbutanoate <-> H2O + 3-methyl-2-oxobutanoate in the intracellular. 2,3-Dihydroxy-3-methylbutanoate hydro-lyase (EC 4.2.1.9), encoded by ILV3.
- 3-methyl-2-oxobutanoate + L-glutamate <-> L-valine zwitterion + 2-oxoglutarate in the intracellular. L-Valine:2-oxoglutarate aminotransferase (EC 2.6.1.42, 2.6.1.6), encoded by TPHA0B00210.
- (6R)-5,10-methylenetetrahydrofolate + H2O + 3-methyl-2-oxobutanoate <-> (6S)-5,6,7,8-tetrahydrofolate + 2-dehydropantoate in the intracellular. 5,10-Methylenetetrahydrofolate:3-methyl-2-oxobutanoate hydroxymethyltransferase (EC 2.1.2.11), encoded by ECM31.
- H(+) + NADPH + 2-dehydropantoate <-> NADP(+) + (R)-pantoate in the intracellular. (R)-Pantoate:NADP+ 2-oxidoreductase (EC 1.1.1.169), encoded by PAN5.
- H(+) + diphosphate(3-) + AMP + (R)-pantothenate <-> beta-alanine zwitterion + ATP + (R)-pantoate in the intracellular. (R)-Pantoate:beta-alanine ligase (AMP-forming) (EC 6.3.2.1), encoded by PAN6.
- H2O + (R)-pantothenate <-> beta-alanine zwitterion + (R)-pantoate in the intracellular. Pantothenate amidohydrolase (EC 3.5.1.22), encoded by PAN6.
- H(+) + N-[(R)-4-phosphonatopantothenoyl]-L-cysteinate <-> CO(2) + D-pantetheine 4'-phosphate in the intracellular. N-[(R)-4'-Phosphopantothenoyl]-L-cysteine carboxy-lyase (EC 4.1.1.36), encoded by CAB3.
- H(+) + D-pantetheine 4'-phosphate + ADP <-> pantetheine + ATP in the intracellular. ATP:pantothenate 4'-phosphotransferase (EC 2.7.1.33, 2.7.1.34), encoded by CAB1.
- H(+) + ATP + D-pantetheine 4'-phosphate <-> diphosphate(3-) + 3'-dephospho-CoA(2-) in the intracellular. ATP:pantetheine-4'-phosphate adenylyltransferase (EC 2.7.7.3), encoded by CAB4.
- H(+) + CoA + ADP <-> ATP + 3'-dephospho-CoA(2-) in the intracellular. ATP:dephospho-CoA 3'-phosphotransferase (EC 2.7.1.24), encoded by CAB5.
- H2O + 3'-dephospho-CoA(2-) <-> 2 H(+) + AMP + D-pantetheine 4'-phosphate in the intracellular. Dephospho-CoA nucleotidohydrolase (EC 3.6.1.9), encoded by CAB4.
- H(+) + diphosphate(3-) + AMP + N-[(R)-4-phosphonatopantothenoyl]-L-cysteinate <-> ATP + (R)-4'-phosphopantothenate + L-cysteine zwitterion in the intracellular. (R)-4'-Phosphopantothenate:L-cysteine ligase (EC 6.3.2.5), encoded by CAB2.
- (R)-4'-phosphopantothenate + L-cysteine zwitterion + CTP(3-) <-> H(+) + diphosphate(3-) + CMP + N-[(R)-4-phosphonatopantothenoyl]-L-cysteinate in the intracellular. (R)-4'-Phosphopantothenate:L-cysteine ligase (EC 6.3.2.5), encoded by CAB2.
- H(+) + N-[(R)-4-phosphonatopantothenoyl]-L-cysteinate + ADP <-> ATP + N-[(R)-pantothenoyl]-L-cysteinate in the intracellular. ATP:pantothenate 4'-phosphotransferase (EC 2.7.1.33), encoded by CAB1.
- H(+) + (R)-4'-phosphopantothenate + ADP <-> ATP + (R)-pantothenate in the intracellular. ATP:pantothenate 4'-phosphotransferase (EC 2.7.1.33), encoded by CAB1.
- CoA + apo-[acyl-carrier protein] <-> adenosine 3',5'-bisphosphate + holo-[acyl-carrier protein] in the intracellular. CoA:apo-[acyl-carrier-protein] pantetheinephosphotransferase (EC 2.7.8.-, 2.7.8.7), encoded by LYS5.

Genes: TPHA0B00210, ILV3, TPHA0G02440, TPHA0G02885, ILV6, PAN6, CAB5, CAB1, CAB3, CAB2, PAN5, ECM31, ILV5, CAB4, LYS5